ecHuman-GEM-isozyme (HanhanXioyoge/ECOMAP): Reactions with no subsystem (part 6 of 94)
Organism: Homo sapiens
22044 reactions and 1890 genes.

1173. (reversible), EC 2.3.1.-
   acetyl-CoA + leukotriene E4 -> CoA + H+ + N-acetyl-LTE4  (cytosol)
   Genes: ZDHHC22

1174. MAR01088_EXP_46, EC 2.3.1.-
   CoA + H+ + N-acetyl-LTE4 -> acetyl-CoA + leukotriene E4  (cytosol)
   Genes: ZDHHC22

1175. (reversible), EC 2.3.1.-
   acetyl-CoA + leukotriene E4 -> CoA + H+ + N-acetyl-LTE4  (cytosol)
   Genes: MBOAT4

1176. MAR01088_EXP_47, EC 2.3.1.-
   CoA + H+ + N-acetyl-LTE4 -> acetyl-CoA + leukotriene E4  (cytosol)
   Genes: MBOAT4

1177. (reversible), EC 2.3.1.-
   acetyl-CoA + leukotriene E4 -> CoA + H+ + N-acetyl-LTE4  (cytosol)
   Genes: ZDHHC20

1178. MAR01088_EXP_48, EC 2.3.1.-
   CoA + H+ + N-acetyl-LTE4 -> acetyl-CoA + leukotriene E4  (cytosol)
   Genes: ZDHHC20

1179. (reversible), EC 2.3.1.-
   acetyl-CoA + leukotriene E4 -> CoA + H+ + N-acetyl-LTE4  (cytosol)
   Genes: DGAT2L6

1180. MAR01088_EXP_49, EC 2.3.1.-
   CoA + H+ + N-acetyl-LTE4 -> acetyl-CoA + leukotriene E4  (cytosol)
   Genes: DGAT2L6

1181. (reversible), EC 2.3.1.-
   acetyl-CoA + leukotriene E4 -> CoA + H+ + N-acetyl-LTE4  (cytosol)
   Genes: SH3GLB1

1182. MAR01088_EXP_5, EC 2.3.1.-
   CoA + H+ + N-acetyl-LTE4 -> acetyl-CoA + leukotriene E4  (cytosol)
   Genes: SH3GLB1

1183. (reversible), EC 2.3.1.-
   acetyl-CoA + leukotriene E4 -> CoA + H+ + N-acetyl-LTE4  (cytosol)
   Genes: ZDHHC23

1184. MAR01088_EXP_50, EC 2.3.1.-
   CoA + H+ + N-acetyl-LTE4 -> acetyl-CoA + leukotriene E4  (cytosol)
   Genes: ZDHHC23

1185. (reversible), EC 2.3.1.-
   acetyl-CoA + leukotriene E4 -> CoA + H+ + N-acetyl-LTE4  (cytosol)
   Genes: SATL1

1186. MAR01088_EXP_51, EC 2.3.1.-
   CoA + H+ + N-acetyl-LTE4 -> acetyl-CoA + leukotriene E4  (cytosol)
   Genes: SATL1

1187. (reversible), EC 2.3.1.-
   acetyl-CoA + leukotriene E4 -> CoA + H+ + N-acetyl-LTE4  (cytosol)
   Genes: ZDHHC17

1188. MAR01088_EXP_52, EC 2.3.1.-
   CoA + H+ + N-acetyl-LTE4 -> acetyl-CoA + leukotriene E4  (cytosol)
   Genes: ZDHHC17

1189. (reversible), EC 2.3.1.-
   acetyl-CoA + leukotriene E4 -> CoA + H+ + N-acetyl-LTE4  (cytosol)
   Genes: ZDHHC9

1190. MAR01088_EXP_53, EC 2.3.1.-
   CoA + H+ + N-acetyl-LTE4 -> acetyl-CoA + leukotriene E4  (cytosol)
   Genes: ZDHHC9

1191. (reversible), EC 2.3.1.-
   acetyl-CoA + leukotriene E4 -> CoA + H+ + N-acetyl-LTE4  (cytosol)
   Genes: ZDHHC11

1192. MAR01088_EXP_54, EC 2.3.1.-
   CoA + H+ + N-acetyl-LTE4 -> acetyl-CoA + leukotriene E4  (cytosol)
   Genes: ZDHHC11

1193. (reversible), EC 2.3.1.-
   acetyl-CoA + leukotriene E4 -> CoA + H+ + N-acetyl-LTE4  (cytosol)
   Genes: GLYATL3

1194. MAR01088_EXP_55, EC 2.3.1.-
   CoA + H+ + N-acetyl-LTE4 -> acetyl-CoA + leukotriene E4  (cytosol)
   Genes: GLYATL3

1195. (reversible), EC 2.3.1.-
   acetyl-CoA + leukotriene E4 -> CoA + H+ + N-acetyl-LTE4  (cytosol)
   Genes: ZDHHC18

1196. MAR01088_EXP_56, EC 2.3.1.-
   CoA + H+ + N-acetyl-LTE4 -> acetyl-CoA + leukotriene E4  (cytosol)
   Genes: ZDHHC18

1197. (reversible), EC 2.3.1.-
   acetyl-CoA + leukotriene E4 -> CoA + H+ + N-acetyl-LTE4  (cytosol)
   Genes: ZDHHC11B

1198. MAR01088_EXP_57, EC 2.3.1.-
   CoA + H+ + N-acetyl-LTE4 -> acetyl-CoA + leukotriene E4  (cytosol)
   Genes: ZDHHC11B

1199. (reversible), EC 2.3.1.-
   acetyl-CoA + leukotriene E4 -> CoA + H+ + N-acetyl-LTE4  (cytosol)
   Genes: NAA80

1200. MAR01088_EXP_58, EC 2.3.1.-
   CoA + H+ + N-acetyl-LTE4 -> acetyl-CoA + leukotriene E4  (cytosol)
   Genes: NAA80

1201. (reversible), EC 2.3.1.-
   acetyl-CoA + leukotriene E4 -> CoA + H+ + N-acetyl-LTE4  (cytosol)
   Genes: ZDHHC8

1202. MAR01088_EXP_6, EC 2.3.1.-
   CoA + H+ + N-acetyl-LTE4 -> acetyl-CoA + leukotriene E4  (cytosol)
   Genes: ZDHHC8

1203. (reversible), EC 2.3.1.-
   acetyl-CoA + leukotriene E4 -> CoA + H+ + N-acetyl-LTE4  (cytosol)
   Genes: PNPLA3

1204. MAR01088_EXP_7, EC 2.3.1.-
   CoA + H+ + N-acetyl-LTE4 -> acetyl-CoA + leukotriene E4  (cytosol)
   Genes: PNPLA3

1205. (reversible), EC 2.3.1.-
   acetyl-CoA + leukotriene E4 -> CoA + H+ + N-acetyl-LTE4  (cytosol)
   Genes: NAA10

1206. MAR01088_EXP_8, EC 2.3.1.-
   CoA + H+ + N-acetyl-LTE4 -> acetyl-CoA + leukotriene E4  (cytosol)
   Genes: NAA10

1207. (reversible), EC 2.3.1.-
   acetyl-CoA + leukotriene E4 -> CoA + H+ + N-acetyl-LTE4  (cytosol)
   Genes: PORCN

1208. MAR01088_EXP_9, EC 2.3.1.-
   CoA + H+ + N-acetyl-LTE4 -> acetyl-CoA + leukotriene E4  (cytosol)
   Genes: PORCN

1209. acetyl-CoA:acetyl-CoA C-acetyltransferase (reversible), EC 2.3.1.9
   2 acetyl-CoA -> acetoacetyl-CoA + CoA  (cytosol)
   Genes: ACAT2

1210. acetyl-CoA:acetyl-CoA C-acetyltransferase, EC 2.3.1.9
   acetoacetyl-CoA + CoA -> 2 acetyl-CoA  (cytosol)
   Genes: ACAT2

1211. acetyl-CoA:acetoacetyl-CoA C-acetyltransferase (thioester-hydrolysing, carboxymethyl-forming), EC 2.3.3.10
   acetoacetyl-CoA + acetyl-CoA + H2O -> CoA + H+ + HMG-CoA  (cytosol)
   Genes: HMGCS1

1212. (R)-Mevalonate:NADP+ oxidoreductase (CoA acylating), EC 1.1.1.34
   2 H+ + HMG-CoA + 2 NADPH -> (R)-mevalonate + CoA + 2 NADP+  (cytosol)
   Genes: HMGCR

1213. ATP:(R)-mevalonate 5-phosphotransferase, EC 2.7.1.36
   (R)-mevalonate + ATP -> (R)-5-phosphomevalonate + ADP + H+  (cytosol)
   Genes: MVK

1214. ATP:(R)-5-phosphomevalonate phosphotransferase (reversible), EC 2.7.4.2
   (R)-5-phosphomevalonate + ATP -> (R)-5-diphosphomevalonate + ADP  (cytosol)
   Genes: PMVK

1215. ATP:(R)-5-phosphomevalonate phosphotransferase, EC 2.7.4.2
   (R)-5-diphosphomevalonate + ADP -> (R)-5-phosphomevalonate + ATP  (cytosol)
   Genes: PMVK

1216. ATP:(R)-5-diphosphomevalonate carboxy-lyase (adding ATP, EC 4.1.1.33
   (R)-5-diphosphomevalonate + ATP -> ADP + CO2 + isopentenyl-pPP + Pi  (cytosol)
   Genes: MVD

1217. isopentenyl-diphosphate Delta3-Delta2-isomerase, EC 5.3.3.2
   isopentenyl-pPP -> dimethylallyl-PP  (cytosol)
   Genes: IDI1

1218. Dimethylallyl-diphosphate:isopentenyl-diphosphate dimethylallyltranstransferase, EC 2.5.1.1, 2.5.1.10, 2.5.1.29
   dimethylallyl-PP + isopentenyl-pPP -> geranyl-PP + PPi  (cytosol)
   Genes: GGPS1

1219. Geranyl-diphosphate:isopentenyl-diphosphate geranyltrans-transferase, EC 2.5.1.1, 2.5.1.10, 2.5.1.29
   geranyl-PP + isopentenyl-pPP -> farnesyl-PP + PPi  (cytosol)
   Genes: GGPS1

1220. farnesyl-diphosphate:farnesyl-diphosphate farnesyltransferase (reversible), EC 2.5.1.21
   2 farnesyl-PP -> PPi + presqualene-PP  (cytosol)
   Genes: FDFT1

1221. farnesyl-diphosphate:farnesyl-diphosphate farnesyltransferase, EC 2.5.1.21
   PPi + presqualene-PP -> 2 farnesyl-PP  (cytosol)
   Genes: FDFT1

1222. (reversible), EC 2.5.1.10
   dimethylallyl-PP + farnesyl-PP -> PPi + trans,trans,cis-geranyl-geranyl-pp  (cytosol)
   Genes: GGPS1

1223. MAR01532_EXP_1, EC 2.5.1.10
   PPi + trans,trans,cis-geranyl-geranyl-pp -> dimethylallyl-PP + farnesyl-PP  (cytosol)
   Genes: GGPS1

1224. Dimethylallyl-diphosphate:isopentenyl-diphosphate dimethylallyltranstransferase, EC 2.5.1.1, 2.5.1.10, 2.5.1.29
   dimethylallyl-PP + isopentenyl-pPP -> geranyl-PP + PPi  (cytosol)
   Genes: FDPS

1225. Geranyl-diphosphate:isopentenyl-diphosphate geranyltrans-transferase, EC 2.5.1.1, 2.5.1.10, 2.5.1.29
   geranyl-PP + isopentenyl-pPP -> farnesyl-PP + PPi  (cytosol)
   Genes: FDPS

1226. (reversible), EC 2.5.1.10
   dimethylallyl-PP + farnesyl-PP -> PPi + trans,trans,cis-geranyl-geranyl-pp  (cytosol)
   Genes: FDPS

1227. MAR01532_EXP_2, EC 2.5.1.10
   PPi + trans,trans,cis-geranyl-geranyl-pp -> dimethylallyl-PP + farnesyl-PP  (cytosol)
   Genes: FDPS

1228. (2E,6E)-farnesyl-diphosphate:isopentenyl-diphosphate farnesyltranstransferase (adding 7 isopentenyl units), EC 2.5.1.91
   farnesyl-PP + 7 isopentenyl-pPP -> all-trans-decaprenyl-diphosphate + 7 PPi  (cytosol)
   Genes: PDSS1

1229. (2E,6E)-farnesyl-diphosphate:isopentenyl-diphosphate farnesyltranstransferase (adding 7 isopentenyl units), EC 2.5.1.91
   farnesyl-PP + 7 isopentenyl-pPP -> all-trans-decaprenyl-diphosphate + 7 PPi  (cytosol)
   Genes: PDSS2

1230. Farnesyltranstransferase (Trans, Trans, Cis-Geranylgeranyl Diphosphate-Generating), EC 6.3.2.17
   farnesyl-PP + isopentenyl-pPP -> PPi + trans,trans,cis-geranyl-geranyl-pp  (cytosol)

1231. (2E,6E)-farnesyl-diphosphate:isopentenyl-diphosphate cistransferase (adding 10-55 isopentenyl units), EC 2.5.1.87
   16 isopentenyl-pPP + trans,trans,cis-geranyl-geranyl-pp -> dehydrodolichol-diphosphate + 16 PPi  (cytosol)
   Genes: DHDDS

1232. MAR07258
   dehydrodolichol-diphosphate + H2O -> dehydrodolichol-phosphate + H+ + Pi  (cytosol)

1233. MAR07259
   dehydrodolichol-phosphate + H2O -> dehydrodolichol + Pi  (cytosol)

1234. MAR07260
   dehydrodolichol + H+ + NADPH -> dolichol + NADP+  (cytosol)

1235. CTP:dolichol O-phosphotransferase, EC 2.7.1.108
   CTP + dolichol -> CDP + dolichyl-phosphate + H+  (cytosol)
   Genes: DOLK

1236. MAR03967, EC 2.7.4.14
   CDP + GDP -> CMP + GTP  (cytosol)
   Genes: CMPK1

1237. ATP:CMP phosphotransferase, EC 2.7.4.14, 2.7.4.25
   ADP + CDP -> ATP + CMP  (cytosol)
   Genes: CMPK1

1238. ATP:CDP phosphotransferase (reversible), EC 2.7.4.6
   ATP + CDP -> ADP + CTP  (cytosol)
   Genes: NME3

1239. Phosphatidate Cytidylyltransferase, EC 2.7.7.41
   CTP + H+ + phosphatidate-LD-PI pool -> CDP-diacylglycerol-LD-PI pool + PPi  (cytosol)
   Genes: CDS2

1240. CDP-diacylglycerol:myo-inositol 3-phosphatidyltransferase, EC 2.7.8.11
   CDP-diacylglycerol-LD-PI pool + inositol -> CMP + H+ + PI pool  (cytosol)
   Genes: CDIPT

1241. MAR00663_EXP_1, EC 3.1.4.11
   H2O + PI pool -> 1,2-diacylglycerol-LD-PI pool + H+ + inositol-1-phosphate  (cytosol)
   Genes: PLCB4

1242. 1,2-diacyl-sn-glycerol acylhydrolase, EC 3.1.1.3
   1,2-diacylglycerol-LD-PI pool + H2O -> 1-acylglycerol-LD-PI pool + H+ + fatty acid pool  (cytosol)
   Genes: PNPLA4

1243. ATP:acylglycerol 3-phosphotransferase, EC 2.7.1.94
   1-acylglycerol-LD-PI pool + ATP -> ADP + H+ + 1-acylglycerol-3P pool  (cytosol)
   Genes: AGK

1244. acyl-CoA:1-acyl-sn-glycerol-3-phosphate 2-O-acyltransferase, EC 2.3.1.51
   1-acylglycerol-3P pool + acyl-CoA pool -> CoA + phosphatidate-LD-PC pool  (cytosol)
   Genes: MBOAT1

1245. 1,2-diacyl-sn-glycerol 3-phosphate phosphohydrolase, EC 3.1.3.4
   H2O + phosphatidate-LD-PC pool -> 1,2-diacylglycerol-LD-PC pool + Pi  (cytosol)
   Genes: PLPPR3

1246. 1,2-diacyl-sn-glycerol acylhydrolase, EC 3.1.1.3
   1,2-diacylglycerol-LD-PC pool + H2O -> 1-acylglycerol-LD-PC pool + H+ + fatty acid pool  (cytosol)
   Genes: LIPE

1247. 1,2-diacyl-sn-glycerol acylhydrolase, EC 3.1.1.3
   1,2-diacylglycerol-LD-PC pool + H2O -> 1-acylglycerol-LD-PC pool + H+ + fatty acid pool  (cytosol)
   Genes: PNPLA3

1248. 1,2-diacyl-sn-glycerol acylhydrolase, EC 3.1.1.3
   1,2-diacylglycerol-LD-PC pool + H2O -> 1-acylglycerol-LD-PC pool + H+ + fatty acid pool  (cytosol)
   Genes: LIPG

1249. 1,2-diacyl-sn-glycerol acylhydrolase, EC 3.1.1.3
   1,2-diacylglycerol-LD-PC pool + H2O -> 1-acylglycerol-LD-PC pool + H+ + fatty acid pool  (cytosol)
   Genes: AADAC

1250. 1,2-diacyl-sn-glycerol acylhydrolase, EC 3.1.1.3
   1,2-diacylglycerol-LD-PC pool + H2O -> 1-acylglycerol-LD-PC pool + H+ + fatty acid pool  (cytosol)
   Genes: DAGLA

1251. 1,2-diacyl-sn-glycerol acylhydrolase, EC 3.1.1.3
   1,2-diacylglycerol-LD-PC pool + H2O -> 1-acylglycerol-LD-PC pool + H+ + fatty acid pool  (cytosol)
   Genes: DAGLB

1252. 1,2-diacyl-sn-glycerol acylhydrolase, EC 3.1.1.3
   1,2-diacylglycerol-LD-PC pool + H2O -> 1-acylglycerol-LD-PC pool + H+ + fatty acid pool  (cytosol)
   Genes: LIPC

1253. 1,2-diacyl-sn-glycerol acylhydrolase, EC 3.1.1.3
   1,2-diacylglycerol-LD-PC pool + H2O -> 1-acylglycerol-LD-PC pool + H+ + fatty acid pool  (cytosol)
   Genes: CEL

1254. 1,2-diacyl-sn-glycerol 3-phosphate phosphohydrolase, EC 3.1.3.4
   H2O + phosphatidate-LD-PC pool -> 1,2-diacylglycerol-LD-PC pool + Pi  (cytosol)
   Genes: LPIN3

1255. 1,2-diacyl-sn-glycerol 3-phosphate phosphohydrolase, EC 3.1.3.4
   H2O + phosphatidate-LD-PC pool -> 1,2-diacylglycerol-LD-PC pool + Pi  (cytosol)
   Genes: LPIN1

1256. 1,2-diacyl-sn-glycerol 3-phosphate phosphohydrolase, EC 3.1.3.4
   H2O + phosphatidate-LD-PC pool -> 1,2-diacylglycerol-LD-PC pool + Pi  (cytosol)
   Genes: PLPP2

1257. 1,2-diacyl-sn-glycerol 3-phosphate phosphohydrolase, EC 3.1.3.4
   H2O + phosphatidate-LD-PC pool -> 1,2-diacylglycerol-LD-PC pool + Pi  (cytosol)
   Genes: PLPP5

1258. acyl-CoA:1-acyl-sn-glycerol-3-phosphate 2-O-acyltransferase, EC 2.3.1.51
   1-acylglycerol-3P pool + acyl-CoA pool -> CoA + phosphatidate-LD-PC pool  (cytosol)
   Genes: LCLAT1

1259. acyl-CoA:1-acyl-sn-glycerol-3-phosphate 2-O-acyltransferase, EC 2.3.1.51
   1-acylglycerol-3P pool + acyl-CoA pool -> CoA + phosphatidate-LD-PC pool  (cytosol)
   Genes: AGPAT1

1260. acyl-CoA:1-acyl-sn-glycerol-3-phosphate 2-O-acyltransferase, EC 2.3.1.51
   1-acylglycerol-3P pool + acyl-CoA pool -> CoA + phosphatidate-LD-PE pool  (cytosol)
   Genes: ABHD5

1261. 1,2-diacyl-sn-glycerol 3-phosphate phosphohydrolase, EC 3.1.3.4
   H2O + phosphatidate-LD-PE pool -> 1,2-diacylglycerol-LD-PE pool + Pi  (cytosol)
   Genes: PLPP1

1262. CDPethanolamine:1,2-diacylglycerol ethanolaminephosphotransferase, EC 2.7.8.1
   1,2-diacylglycerol-LD-PE pool + CDP-ethanolamine -> CMP + H+ + PE-LD pool  (cytosol)
   Genes: CEPT1

1263. L-1-phosphatidylethanolamine:L-serine phosphatidyltransferase, EC 2.7.8.29
   PE-LD pool + serine -> ethanolamine + PS-LD pool  (cytosol)
   Genes: PTDSS2

1264. ethanolamine ammonia-lyase (acetaldehyde-forming), EC 4.3.1.7
   ethanolamine -> acetaldehyde + H+ + NH3  (cytosol)

1265. Acetaldehyde:NAD+ oxidoreductase, EC 1.2.1.4, 1.2.1.5
   acetaldehyde + H2O + NAD+ -> acetate + 2 H+ + NADH  (cytosol)
   Genes: ALDH3B1

1266. ATP:acetate adenylyltransferase, EC 6.2.1.1
   acetate + ATP + H+ -> acetyl adenylate + PPi  (cytosol)
   Genes: ACSS2

1267. acetyl adenylate:CoA acetyltransferase, EC 6.2.1.1
   acetyl adenylate + CoA -> acetyl-CoA + AMP + H+  (cytosol)
   Genes: ACSS2

1268. B-Ketoacyl Synthetase (Palmitate, N-C16:0), EC 2.3.1.85
   acetyl-CoA + 20 H+ + 7 malonyl-CoA + 14 NADPH -> 7 CO2 + 8 CoA + 6 H2O + 14 NADP+ + palmitate  (cytosol)

1269. Palmitate:CoA ligase (AMP-forming) (reversible), EC 6.2.1.3
   ATP + CoA + palmitate -> AMP + palmitoyl-CoA + PPi  (cytosol)
   Genes: ACSL4

1270. Palmitoyl Coenzyme A Desaturase (N-C16:0CoA -> N-C16:1CoA), EC 1.14.19.1
   H+ + NADH + O2 + palmitoyl-CoA -> 2 H2O + NAD+ + palmitoleoyl-CoA  (cytosol)
   Genes: SCD

1271. MAR00226_EXP_1, EC 6.2.1.3
   AMP + palmitoleoyl-CoA + PPi -> ATP + CoA + palmitolate  (cytosol)
   Genes: ACSL4

1272. (reversible), EC 6.2.1.3
   ATP + CoA + palmitolate -> AMP + palmitoleoyl-CoA + PPi  (cytosol)
   Genes: ACSL4

1273. MAR00226_EXP_2, EC 6.2.1.3
   AMP + palmitoleoyl-CoA + PPi -> ATP + CoA + palmitolate  (cytosol)
   Genes: ACSBG1

1274. (reversible), EC 6.2.1.3
   ATP + CoA + palmitolate -> AMP + palmitoleoyl-CoA + PPi  (cytosol)
   Genes: ACSBG1

1275. MAR00226_EXP_3, EC 6.2.1.3
   AMP + palmitoleoyl-CoA + PPi -> ATP + CoA + palmitolate  (cytosol)
   Genes: ACSL3

1276. (reversible), EC 6.2.1.3
   ATP + CoA + palmitolate -> AMP + palmitoleoyl-CoA + PPi  (cytosol)
   Genes: ACSL3

1277. MAR00226_EXP_4, EC 6.2.1.3
   AMP + palmitoleoyl-CoA + PPi -> ATP + CoA + palmitolate  (cytosol)
   Genes: ACSBG2

1278. (reversible), EC 6.2.1.3
   ATP + CoA + palmitolate -> AMP + palmitoleoyl-CoA + PPi  (cytosol)
   Genes: ACSBG2

1279. MAR00226_EXP_5, EC 6.2.1.3
   AMP + palmitoleoyl-CoA + PPi -> ATP + CoA + palmitolate  (cytosol)
   Genes: SLC27A2

1280. (reversible), EC 6.2.1.3
   ATP + CoA + palmitolate -> AMP + palmitoleoyl-CoA + PPi  (cytosol)
   Genes: SLC27A2

1281. MAR00226_EXP_6, EC 6.2.1.3
   AMP + palmitoleoyl-CoA + PPi -> ATP + CoA + palmitolate  (cytosol)
   Genes: ACSL1

1282. (reversible), EC 6.2.1.3
   ATP + CoA + palmitolate -> AMP + palmitoleoyl-CoA + PPi  (cytosol)
   Genes: ACSL1

1283. MAR00226_EXP_7, EC 6.2.1.3
   AMP + palmitoleoyl-CoA + PPi -> ATP + CoA + palmitolate  (cytosol)
   Genes: ACSL6

1284. (reversible), EC 6.2.1.3
   ATP + CoA + palmitolate -> AMP + palmitoleoyl-CoA + PPi  (cytosol)
   Genes: ACSL6

1285. MAR00226_EXP_8, EC 6.2.1.3
   AMP + palmitoleoyl-CoA + PPi -> ATP + CoA + palmitolate  (cytosol)
   Genes: ACSL5

1286. (reversible), EC 6.2.1.3
   ATP + CoA + palmitolate -> AMP + palmitoleoyl-CoA + PPi  (cytosol)
   Genes: ACSL5

1287. MAR00230_EXP_1, EC 3.1.2.2
   H2O + palmitoleoyl-CoA -> CoA + H+ + palmitolate  (cytosol)
   Genes: ACOT7

1288. Long-Chain-Fatty-Acid---Coa Ligase, EC 6.2.1.3
   ATP + CoA + palmitolate -> (2E)-hexadecenoyl-CoA + AMP + PPi  (cytosol)
   Genes: ACSL4

1289. Long-Chain-Fatty-Acid---Coa Ligase, EC 6.2.1.3
   ATP + CoA + palmitolate -> (2E)-hexadecenoyl-CoA + AMP + PPi  (cytosol)
   Genes: ACSL3

1290. Long-Chain-Fatty-Acid---Coa Ligase, EC 6.2.1.3
   ATP + CoA + palmitolate -> (2E)-hexadecenoyl-CoA + AMP + PPi  (cytosol)
   Genes: ACSBG2

1291. Long-Chain-Fatty-Acid---Coa Ligase, EC 6.2.1.3
   ATP + CoA + palmitolate -> (2E)-hexadecenoyl-CoA + AMP + PPi  (cytosol)
   Genes: SLC27A2

1292. Long-Chain-Fatty-Acid---Coa Ligase, EC 6.2.1.3
   ATP + CoA + palmitolate -> (2E)-hexadecenoyl-CoA + AMP + PPi  (cytosol)
   Genes: ACSL1

1293. Long-Chain-Fatty-Acid---Coa Ligase, EC 6.2.1.3
   ATP + CoA + palmitolate -> (2E)-hexadecenoyl-CoA + AMP + PPi  (cytosol)
   Genes: ACSL6

1294. Long-Chain-Fatty-Acid---Coa Ligase, EC 6.2.1.3
   ATP + CoA + palmitolate -> (2E)-hexadecenoyl-CoA + AMP + PPi  (cytosol)
   Genes: ACSL5

1295. MAR00230_EXP_2, EC 3.1.2.2
   H2O + palmitoleoyl-CoA -> CoA + H+ + palmitolate  (cytosol)
   Genes: ACOT2

1296. MAR00230_EXP_3, EC 3.1.2.2
   H2O + palmitoleoyl-CoA -> CoA + H+ + palmitolate  (cytosol)
   Genes: BAAT

1297. MAR00230_EXP_4, EC 3.1.2.2
   H2O + palmitoleoyl-CoA -> CoA + H+ + palmitolate  (cytosol)
   Genes: ACOT4

1298. MAR00230_EXP_5, EC 3.1.2.2
   H2O + palmitoleoyl-CoA -> CoA + H+ + palmitolate  (cytosol)
   Genes: ACOT1

1299. MAR00230_EXP_6, EC 3.1.2.2
   H2O + palmitoleoyl-CoA -> CoA + H+ + palmitolate  (cytosol)
   Genes: ACOT6

1300. palmitoyl-CoA:L-carnitine O-palmitoyltransferase (reversible), EC 2.3.1.21
   L-carnitine + palmitoleoyl-CoA -> CoA + palmitoleoyl-carnitine  (cytosol)
   Genes: CPT1A

1301. palmitoyl-CoA:L-carnitine O-palmitoyltransferase, EC 2.3.1.21
   CoA + palmitoleoyl-carnitine -> L-carnitine + palmitoleoyl-CoA  (cytosol)
   Genes: CPT1A

1302. Acetyl-CoA:carnitine O-acetyltransferase (reversible), EC 2.3.1.21
   acetyl-CoA + L-carnitine -> CoA + O-acetylcarnitine  (cytosol)
   Genes: CPT1C

1303. Acetyl-CoA:carnitine O-acetyltransferase, EC 2.3.1.21
   CoA + O-acetylcarnitine -> acetyl-CoA + L-carnitine  (cytosol)
   Genes: CPT1C

1304. acetyl-CoA:[acyl-carrier-protein] S-acetyltransferase, EC 2.3.1.85
   [ACP] + acetyl-CoA -> acetyl-[ACP] + CoA  (cytosol)
   Genes: FASN

1305. Acyl-[acyl-carrier-protein]:malonyl-[acyl-carrier-protein] C-acyltransferase (decarboxylating), EC 2.3.1.85, 2.3.1.179
   acetyl-[ACP] + H+ + malonyl-[ACP] -> [ACP] + acetoacetyl-[ACP] + CO2  (cytosol)
   Genes: OXSM

1306. Malonyl-CoA:[acyl-carrier-protein] S-malonyltransferase, EC 2.3.1.85, 2.3.1.39
   [ACP] + malonyl-CoA -> CoA + malonyl-[ACP]  (cytosol)
   Genes: MCAT

1307. Acyl-[acyl-carrier-protein]:malonyl-[acyl-carrier-protein] C-acyltransferase (decarboxylating), EC 2.3.1.85, 2.3.1.179
   acetyl-[ACP] + H+ + malonyl-[ACP] -> [ACP] + acetoacetyl-[ACP] + CO2  (cytosol)
   Genes: FASN

1308. Malonyl-CoA:[acyl-carrier-protein] S-malonyltransferase, EC 2.3.1.85, 2.3.1.39
   [ACP] + malonyl-CoA -> CoA + malonyl-[ACP]  (cytosol)
   Genes: FASN

1309. butyryl-[acyl-carrier protein]:malonyl-[acyl-carrier-protein] C-acyltransferase (decarboxylating), EC 2.3.1.85, 2.3.1.41, 2.3.1.179
   butyryl-[ACP] + H+ + malonyl-[ACP] -> [ACP] + 3-oxohexanoyl-[ACP] + CO2  (cytosol)
   Genes: OXSM

1310. MAR02227, EC 2.3.1.85
   [ACP] + propanoyl-CoA -> CoA + propanoyl-[ACP]  (cytosol)
   Genes: FASN

1311. MAR02228, EC 2.3.1.85
   H+ + malonyl-[ACP] + propanoyl-[ACP] -> [ACP] + 3-oxopentanoyl-[ACP] + CO2  (cytosol)
   Genes: FASN

1312. [Acyl-carrier-protein] 4'-pantetheine-phosphohydrolase, EC 3.1.4.14
   [ACP] + H2O -> apo-[ACP] + H+ + phosphopantetheine  (cytosol)

1313. CoA:apo-[acyl-carrier-protein] pantetheinephosphotransferase, EC 2.7.8.-
   apo-[ACP] + CoA -> [ACP] + H+ + PAP  (cytosol)
   Genes: AASDHPPT

1314. 3'-Phosphoadenylylsulfate:taurolithocholate sulfotransferase (reversible), EC 2.8.2.14
   H+ + PAP + sulfotaurolithocholate -> PAPS + taurolithocholate  (cytosol)
   Genes: SULT2A1

1315. MAR01729, EC 2.8.2.14
   chenodiol + PAPS -> H+ + PAP + sulfochenodeoxycholate  (cytosol)
   Genes: SULT2A1

1316. adenosine-3',5'-bisphosphate 3'-phosphohydrolase, EC 3.1.3.7
   H2O + PAP -> AMP + Pi  (cytosol)
   Genes: BPNT2

1317. adenosine-3',5'-bisphosphate 3'-phosphohydrolase, EC 3.1.3.7
   H2O + PAP -> AMP + Pi  (cytosol)
   Genes: BPNT1

1318. MAR01730, EC 3.1.6.2
   H2O + sulfochenodeoxycholate -> chenodiol + H+ + sulfate  (cytosol)
   Genes: STS

1319. chenodeoxycholate:CoA ligase (AMP-forming) (reversible), EC 6.2.1.7
   ATP + chenodiol + CoA -> AMP + chenodeoxycholoyl-CoA + PPi  (cytosol)
   Genes: SLC27A5

1320. chenodeoxycholoyl-CoA hydrolase, EC 3.1.2.2
   chenodeoxycholoyl-CoA + H2O -> chenodiol + CoA + H+  (cytosol)
   Genes: ACOT7

1321. chenodeoxycholate:CoA ligase (AMP-forming) (reversible), EC 6.2.1.7
   ATP + chenodiol + CoA -> AMP + chenodeoxycholoyl-CoA + PPi  (cytosol)
   Genes: SLC27A2

1322. chenodeoxycholoyl-CoA hydrolase, EC 3.1.2.2
   chenodeoxycholoyl-CoA + H2O -> chenodiol + CoA + H+  (cytosol)
   Genes: ACOT2

1323. chenodeoxycholoyl-CoA hydrolase, EC 3.1.2.2
   chenodeoxycholoyl-CoA + H2O -> chenodiol + CoA + H+  (cytosol)
   Genes: BAAT

1324. chenodeoxycholoyl-CoA hydrolase, EC 3.1.2.2
   chenodeoxycholoyl-CoA + H2O -> chenodiol + CoA + H+  (cytosol)
   Genes: ACOT4

1325. chenodeoxycholoyl-CoA hydrolase, EC 3.1.2.2
   chenodeoxycholoyl-CoA + H2O -> chenodiol + CoA + H+  (cytosol)
   Genes: ACOT1

1326. chenodeoxycholoyl-CoA hydrolase, EC 3.1.2.2
   chenodeoxycholoyl-CoA + H2O -> chenodiol + CoA + H+  (cytosol)
   Genes: ACOT6

1327. 3alpha,7alpha-dihydroxy-5beta-cholanoyl-CoA:glycine N-choloyltransferase, EC 2.3.1.65
   chenodeoxycholoyl-CoA + glycine -> CoA + glycochenodeoxycholate  (cytosol)
   Genes: BAAT

1328. Glycochenodeoxycholic acid sulfotransferase, EC 2.8.2.14
   glycochenodeoxycholate + PAPS -> H+ + PAP + Glycochenodeoxycholic acid 3-sulfate  (cytosol)
   Genes: SULT2A1

1329. 3alpha,7alpha-dihydroxy-5beta-cholanoyl-CoA:taurine N-choloyltransferase, EC 2.3.1.65
   chenodeoxycholoyl-CoA + taurine -> CoA + taurochenodeoxycholate  (cytosol)
   Genes: BAAT

1330. Taurochenodeoxycholic acid 6alpha-hydroxylase, EC 1.14.13.97
   NADPH + O2 + taurochenodeoxycholate -> H2O + NADP+ + Taurohyocholic acid; N-(3alpha,6alpha,7alpha-Trihydroxy-5beta-cholan-24-oyl)taurine  (cytosol)
   Genes: CYP3A4

1331. Taurochenodeoxycholic acid sulfotransferase, EC 2.8.2.14
   PAPS + taurochenodeoxycholate -> H+ + PAP + Taurochenodeoxycholic acid 3-sulfate  (cytosol)
   Genes: SULT2A1

1332. chenodeoxycholate:CoA ligase (AMP-forming), EC 6.2.1.7
   AMP + chenodeoxycholoyl-CoA + PPi -> ATP + chenodiol + CoA  (cytosol)
   Genes: SLC27A5

1333. chenodeoxycholate:CoA ligase (AMP-forming), EC 6.2.1.7
   AMP + chenodeoxycholoyl-CoA + PPi -> ATP + chenodiol + CoA  (cytosol)
   Genes: SLC27A2

1334. (reversible), EC 3.1.6.2
   androsterone + H+ + sulfate -> androsterone sulfate + H2O  (cytosol)
   Genes: STS

1335. MAR02020, EC 3.1.6.2
   androsterone sulfate + H2O -> androsterone + H+ + sulfate  (cytosol)
   Genes: STS

1336. MAR02025, EC 3.1.6.2
   5-alpha-dihydrotestosterone + H+ + sulfate -> 5alpha-dihydrotestosterone-sulfate + H2O  (cytosol)
   Genes: STS

1337. (reversible), EC 3.1.6.2
   5alpha-dihydrotestosterone-sulfate + H2O -> 5-alpha-dihydrotestosterone + H+ + sulfate  (cytosol)
   Genes: STS

1338. 3beta-Hydroxysteroid:NADP+ oxidoreductase, EC 1.1.1.50
   5-alpha-dihydrotestosterone + H+ + NADPH -> 5alpha-androstane-3alpha,17beta-diol + NADP+  (cytosol)
   Genes: AKR1C4

1339. 3beta-Hydroxysteroid:NADP+ oxidoreductase (reversible), EC 1.1.1.50
   5alpha-androstane-3alpha,17beta-diol + NADP+ -> 5-alpha-dihydrotestosterone + H+ + NADPH  (cytosol)
   Genes: AKR1C4

1340. MAR07974, EC 2.8.2.14
   5-alpha-dihydrotestosterone + PAPS -> 5alpha-dihydrotestosterone-sulfate + H+ + PAP  (cytosol)
   Genes: SULT2A1

1341. ATP:sulfate adenylyltransferase, EC 2.7.7.4
   ATP + H+ + sulfate -> adenylyl sulfate + PPi  (cytosol)
   Genes: PAPSS1

1342. ATP:adenylylsulfate 3'-phosphotransferase, EC 2.7.1.25
   adenylyl sulfate + ATP -> ADP + H+ + PAPS  (cytosol)
   Genes: PAPSS1

1343. 3'-Phosphoadenylylsulfate:taurolithocholate sulfotransferase, EC 2.8.2.14
   PAPS + taurolithocholate -> H+ + PAP + sulfotaurolithocholate  (cytosol)
   Genes: SULT2A1

1344. MAR01846, EC 2.8.2.14
   glycolithocholate + PAPS -> H+ + PAP + sulfoglycolithocholate  (cytosol)
   Genes: SULT2A1

1345. MAR01847, EC 3.1.6.2
   H2O + sulfoglycolithocholate -> glycolithocholate + H+ + sulfate  (cytosol)
   Genes: STS

1346. MAR01844, EC 6.2.1.-, 2.3.1.65
   AMP + glycolithocholate + H+ + PPi -> ATP + glycine + lithocholate  (cytosol)
   Genes: BAAT

1347. Choloyl-CoA:glycine N-choloyltransferase, EC 2.3.1.65
   choloyl-CoA + glycine -> CoA + glycocholate  (cytosol)
   Genes: BAAT

1348. Glycocholic acid sulfotransferase, EC 2.8.2.14
   glycocholate + PAPS -> H+ + PAP + Glycocholic acid 3-sulfate  (cytosol)
   Genes: SULT2A1

1349. Glycodeoxycholate amidohydrolase, EC 3.5.1.24
   3alpha,12alpha-dihydroxy-5beta-cholanate + glycine + H+ -> glycodeoxycholate + H2O  (cytosol)

1350. Glycodeoxycholate amidohydrolase (reversible), EC 3.5.1.24
   glycodeoxycholate + H2O -> 3alpha,12alpha-dihydroxy-5beta-cholanate + glycine + H+  (cytosol)

1351. MAR01832_EXP_1, EC 6.2.1.7
   3alpha,12alpha-dihydroxy-5beta-cholanate + ATP + CoA -> AMP + deoxycholoyl-CoA + PPi  (cytosol)
   Genes: SLC27A5

1352. (reversible), EC 6.2.1.7
   AMP + deoxycholoyl-CoA + PPi -> 3alpha,12alpha-dihydroxy-5beta-cholanate + ATP + CoA  (cytosol)
   Genes: SLC27A5

1353. MAR01832_EXP_2, EC 6.2.1.7
   3alpha,12alpha-dihydroxy-5beta-cholanate + ATP + CoA -> AMP + deoxycholoyl-CoA + PPi  (cytosol)
   Genes: SLC27A2

1354. (reversible), EC 6.2.1.7
   AMP + deoxycholoyl-CoA + PPi -> 3alpha,12alpha-dihydroxy-5beta-cholanate + ATP + CoA  (cytosol)
   Genes: SLC27A2

1355. 3-dehydro-deoxycholic acid formation, EC 1.14.13.97
   3alpha,12alpha-dihydroxy-5beta-cholanate + H+ + NADPH + O2 -> 2 H2O + NADP+ + 3-dehydro-Deoxycholate  (cytosol)
   Genes: CYP3A4

1356. UDP-Glucuronosyltransferase (UGT) cytosolic (deoxycholic acid), EC 2.4.1.17
   3alpha,12alpha-dihydroxy-5beta-cholanate + UDP-glucuronate -> UDP + Deoxycholic acid-24glucuronide, CDA-24G  (cytosol)
   Genes: UGT2B7

1357. UDP-Glucuronosyltransferase (UGT) cytosolic (deoxycholic acid), EC 2.4.1.17
   3alpha,12alpha-dihydroxy-5beta-cholanate + UDP-glucuronate -> UDP + Deoxycholic acid-24glucuronide, CDA-24G  (cytosol)
   Genes: UGT2A1

1358. UDP-Glucuronosyltransferase (UGT) cytosolic (deoxycholic acid), EC 2.4.1.17
   3alpha,12alpha-dihydroxy-5beta-cholanate + UDP-glucuronate -> UDP + Deoxycholic acid-3glucuronide, CDA-3G  (cytosol)
   Genes: UGT2B7

1359. UDP-Glucuronosyltransferase (UGT) cytosolic (deoxycholic acid), EC 2.4.1.17
   3alpha,12alpha-dihydroxy-5beta-cholanate + UDP-glucuronate -> UDP + Deoxycholic acid-3glucuronide, CDA-3G  (cytosol)
   Genes: UGT2A1

1360. Deoxycholic acid sulfotransferase, EC 2.8.2.14
   3alpha,12alpha-dihydroxy-5beta-cholanate + PAPS -> H+ + PAP + Deoxycholic acid 3-sulfate  (cytosol)
   Genes: SULT2A1

1361. (reversible), EC 2.3.1.65
   deoxycholoyl-CoA + taurine -> CoA + H+ + taurodeoxycholate  (cytosol)
   Genes: BAAT

1362. MAR01835, EC 2.3.1.65
   CoA + H+ + taurodeoxycholate -> deoxycholoyl-CoA + taurine  (cytosol)
   Genes: BAAT

1363. MAR10069
   deoxycholoyl-CoA + glycine -> CoA + glycodeoxycholate  (cytosol)

1364. Glycodeoxycholic acid sulfotransferase, EC 2.8.2.14
   glycodeoxycholate + PAPS -> H+ + PAP + Glycodeoxycholic acid 3-sulfate  (cytosol)
   Genes: SULT2A1

1365. Choloyl-CoA:glycine N-choloyltransferase, EC 2.3.1.65
   choloyl-CoA + taurine -> CoA + taurocholate  (cytosol)
   Genes: BAAT

1366. Taurocholic acid sulfotransferase, EC 2.8.2.14
   PAPS + taurocholate -> H+ + PAP + Taurocholic acid 3-sulfate  (cytosol)
   Genes: SULT2A1

1367. (reversible), EC 6.2.1.-, 2.3.1.65
   ATP + lithocholate + taurine -> AMP + H+ + PPi + taurolithocholate  (cytosol)
   Genes: BAAT

1368. MAR01841, EC 6.2.1.-, 2.3.1.65
   AMP + H+ + PPi + taurolithocholate -> ATP + lithocholate + taurine  (cytosol)
   Genes: BAAT

1369. lithocholate,[reduced NADPH---hemoprotein reductase]:oxygen oxidoreductase (6alpha-hydroxylating), EC 1.14.13.97
   2 H+ + lithocholate + NADPH + O2 -> H2O + hyodeoxycholate + NADP+  (cytosol)
   Genes: CYP3A4

1370. MAR10121, EC 6.2.1.7
   ATP + CoA + hyodeoxycholate -> AMP + H+ + PPi + hyodeoxycholoyl-CoA  (cytosol)

1371. MAR10122
   H2O + hyodeoxycholoyl-CoA -> CoA + hyodeoxycholate  (cytosol)

1372. UDP-Glucuronosyltransferase (UGT) cytosolic (hyodeoxycholic acid), EC 2.4.1.17
   hyodeoxycholate + UDP-glucuronate -> H+ + UDP + Hyodeoxycholic acid-24glucuronide, HDCA-24G  (cytosol)
   Genes: UGT2A3

1373. UDP-Glucuronosyltransferase (UGT) cytosolic (hyodeoxycholic acid), EC 2.4.1.17
   hyodeoxycholate + UDP-glucuronate -> H+ + UDP + Hyodeoxycholic acid-24glucuronide, HDCA-24G  (cytosol)
   Genes: UGT2A1

1374. UDP-Glucuronosyltransferase (UGT) cytosolic (hyodeoxycholic acid), EC 2.4.1.17
   hyodeoxycholate + UDP-glucuronate -> H+ + UDP + Hyodeoxycholic acid-24glucuronide, HDCA-24G  (cytosol)
   Genes: UGT1A3

1375. UDP-Glucuronosyltransferase (UGT) cytosolic (hyodeoxycholic acid), EC 2.4.1.17
   hyodeoxycholate + UDP-glucuronate -> H+ + UDP + Hyodeoxycholic acid-6glucuronide, HDCA-6G  (cytosol)
   Genes: UGT2A3

1376. UDP-Glucuronosyltransferase (UGT) cytosolic (hyodeoxycholic acid), EC 2.4.1.17
   hyodeoxycholate + UDP-glucuronate -> H+ + UDP + Hyodeoxycholic acid-6glucuronide, HDCA-6G  (cytosol)
   Genes: UGT2B4

1377. UDP-Glucuronosyltransferase (UGT) cytosolic (hyodeoxycholic acid), EC 2.4.1.17
   hyodeoxycholate + UDP-glucuronate -> H+ + UDP + Hyodeoxycholic acid-6glucuronide, HDCA-6G  (cytosol)
   Genes: UGT2B7

1378. UDP-Glucuronosyltransferase (UGT) cytosolic (hyodeoxycholic acid), EC 2.4.1.17
   hyodeoxycholate + UDP-glucuronate -> H+ + UDP + Hyodeoxycholic acid-6glucuronide, HDCA-6G  (cytosol)
   Genes: UGT2A1

1379. MAR10123
   taurine + hyodeoxycholoyl-CoA -> CoA + H+ + tauro-hyodeoxycholic acid  (cytosol)

1380. MAR10124
   glycine + hyodeoxycholoyl-CoA -> CoA + H+ + glycohyodeoxycholic acid  (cytosol)

1381. MAR01839, EC 1.14.13.95
   H+ + lithocholate + NADPH + O2 -> 3alpha,12alpha-dihydroxy-5beta-cholanate + H2O + NADP+  (cytosol)
   Genes: CYP8B1

1382. (reversible), EC 6.2.1.-, 2.3.1.65
   ATP + glycine + lithocholate -> AMP + glycolithocholate + H+ + PPi  (cytosol)
   Genes: BAAT

1383. 3-dehydro-lithocholic acid formation, EC 1.14.13.97
   H+ + lithocholate + NADPH + O2 -> 2 H2O + NADP+ + 3-dehydro-Lithocholate  (cytosol)
   Genes: CYP3A4

1384. UDP-Glucuronosyltransferase (UGT) cytosolic (lithocholic acid), EC 2.4.1.17
   lithocholate + UDP-glucuronate -> UDP + Lithocholic acid-24glucuronide, CDCA-24G  (cytosol)
   Genes: UGT2A3

1385. UDP-Glucuronosyltransferase (UGT) cytosolic (lithocholic acid), EC 2.4.1.17
   lithocholate + UDP-glucuronate -> UDP + Lithocholic acid-24glucuronide, CDCA-24G  (cytosol)
   Genes: UGT2B7

1386. UDP-Glucuronosyltransferase (UGT) cytosolic (lithocholic acid), EC 2.4.1.17
   lithocholate + UDP-glucuronate -> UDP + Lithocholic acid-24glucuronide, CDCA-24G  (cytosol)
   Genes: UGT2A1

1387. UDP-Glucuronosyltransferase (UGT) cytosolic (lithocholic acid), EC 2.4.1.17
   lithocholate + UDP-glucuronate -> UDP + Lithocholic acid-24glucuronide, CDCA-24G  (cytosol)
   Genes: UGT1A3

1388. UDP-Glucuronosyltransferase (UGT) cytosolic (lithocholic acid), EC 2.4.1.17
   lithocholate + UDP-glucuronate -> UDP + Lithocholic acid-3glucuronide, CDCA-3G  (cytosol)
   Genes: UGT2A3

1389. UDP-Glucuronosyltransferase (UGT) cytosolic (lithocholic acid), EC 2.4.1.17
   lithocholate + UDP-glucuronate -> UDP + Lithocholic acid-3glucuronide, CDCA-3G  (cytosol)
   Genes: UGT2B7

1390. UDP-Glucuronosyltransferase (UGT) cytosolic (lithocholic acid), EC 2.4.1.17
   lithocholate + UDP-glucuronate -> UDP + Lithocholic acid-3glucuronide, CDCA-3G  (cytosol)
   Genes: UGT2A1

1391. Lithocholic acid sulfotransferase, EC 2.8.2.14
   lithocholate + PAPS -> H+ + PAP + Lithocholic acid 3-sulfate  (cytosol)
   Genes: SULT2A1

1392. MAR10093
   taurine + alpha-muricholoyl-CoA -> CoA + H+ + tauro-alpha-muricholic acid  (cytosol)

1393. MAR10096
   taurine + beta-muricholoyl-CoA -> CoA + H+ + tauro-beta-muricholic acid  (cytosol)

1394. MAR10099
   taurine + omega-muricholoyl-CoA -> CoA + H+ + tauro-omega-muricholic acid  (cytosol)

1395. MAR10107
   taurine + hyocholoyl-CoA -> CoA + H+ + taurohyocholic acid  (cytosol)

1396. MAR10113
   taurine + dehydrocholoyl-CoA -> CoA + H+ + taurodehydrocholic acid  (cytosol)

1397. MAR10130
   taurine + ursodeoxycholoyl-CoA -> CoA + tauroursodeoxycholate  (cytosol)

1398. Tauroursodeoxycholic acid sulfotransferase, EC 2.8.2.14
   PAPS + tauroursodeoxycholate -> H+ + PAP + Tauroursodeoxycholic acid 3-sulfate  (cytosol)
   Genes: SULT2A1

1399. Formation of Tauroursodeoxycholate
   taurine + Ursodeoxycholyl Coenzyme A -> CoA + tauroursodeoxycholate  (cytosol)
   Genes: BAAT

1400. taurine conjugation of S-ibuprofen
   taurine + ibuprofen-CoA-S form -> CoA + H+ + taurine conjugate of S-ibuprofen  (cytosol)

1401. Taurodeoxycholic acid sulfotransferase, EC 2.8.2.14
   PAPS + taurodeoxycholate -> H+ + PAP + Taurodeoxycholic acid 3-sulfate  (cytosol)
   Genes: SULT2A1

1402. 5,10-Methylenetetrahydrofolate:glycine hydroxymethyltransferase (reversible), EC 2.1.2.1
   5,10-methylene-THF + glycine + H2O -> serine + THF  (cytosol)
   Genes: SHMT1

1403. Palmitoyl-CoA:L-serine C-palmitoyltransferase (decarboxylating), EC 2.3.1.50
   H+ + palmitoyl-CoA + serine -> 3-dehydrosphinganine + CO2 + CoA  (cytosol)
   Genes: SPTLC1 and SPTLC2 and SPTLC3

1404. Sphinganine:NADP+ 3-oxidoreductase, EC 1.1.1.102
   3-dehydrosphinganine + H+ + NADPH -> NADP+ + sphinganine  (cytosol)
   Genes: KDSR

1405. MAR00750_EXP_6, EC 2.3.1.24
   sphinganine + acyl-CoA pool -> CoA + dihydroceramide pool + H+  (cytosol)
   Genes: CERS1

1406. MAR08220_EXP_1
   dihydroceramide pool + FAD -> ceramide pool + FADH2  (cytosol)
   Genes: DEGS1

1407. acyl-CoA:sphingosine N-acyltransferase, EC 2.3.1.24
   ceramide pool + CoA + H+ -> sphingosine + acyl-CoA pool  (cytosol)
   Genes: CERS6

1408. acyl-CoA:1-acyl-sn-glycerol-3-phosphate 2-O-acyltransferase, EC 2.3.1.51
   1-acylglycerol-3P pool + acyl-CoA pool -> CoA + phosphatidate-LD-PE pool  (cytosol)
   Genes: AGPAT4

1409. 1,2-diacyl-sn-glycerol 3-phosphate phosphohydrolase, EC 3.1.3.4
   H2O + phosphatidate-LD-PE pool -> 1,2-diacylglycerol-LD-PE pool + Pi  (cytosol)
   Genes: PLPP3

1410. CDPethanolamine:1,2-diacylglycerol ethanolaminephosphotransferase, EC 2.7.8.1
   1,2-diacylglycerol-LD-PE pool + CDP-ethanolamine -> CMP + H+ + PE-LD pool  (cytosol)
   Genes: SELENOI

1411. phosphatidylethanolamine phosphatidohydrolase, EC 3.1.4.4
   H2O + PE-LD pool -> ethanolamine + H+ + phosphatidate-LD-PE pool  (cytosol)
   Genes: PLD1

1412. ATP:ethanolamine O-phosphotransferase, EC 2.7.1.82
   ATP + ethanolamine -> ADP + ethanolamine-phosphate + H+  (cytosol)
   Genes: CHKB

1413. Phosphoethanolamine phosphohydrolase, EC 3.1.3.75
   ethanolamine-phosphate + H2O -> ethanolamine + Pi  (cytosol)
   Genes: PHOSPHO1

1414. ATP:ethanolamine O-phosphotransferase, EC 2.7.1.82
   ATP + ethanolamine -> ADP + ethanolamine-phosphate + H+  (cytosol)
   Genes: CHKA

1415. CTP:ethanolamine-phosphate cytidylyltransferase, EC 2.7.7.14
   CTP + ethanolamine-phosphate + H+ -> CDP-ethanolamine + PPi  (cytosol)
   Genes: PCYT2

1416. CDPethanolamine:1,2-diacylglycerol ethanolaminephosphotransferase, EC 2.7.8.1
   1,2-diacylglycerol-LD-PS pool + CDP-ethanolamine -> CMP + H+ + PE-PS-LD pool  (cytosol)
   Genes: CEPT1

1417. Phsophatidyl-L-serine carboxy-lyase, EC 4.1.1.65
   CO2 + PE-PS-LD pool -> H+ + PS-LD pool  (cytosol)
   Genes: PISD

1418. Phsophatidyl-L-serine carboxy-lyase, EC 4.1.1.65
   H+ + PS-LD pool -> CO2 + PE-LD pool  (cytosol)
   Genes: PISD

1419. phosphatidylethanolamine phosphatidohydrolase, EC 3.1.4.4
   H2O + PE-LD pool -> ethanolamine + H+ + phosphatidate-LD-PE pool  (cytosol)
   Genes: PLD2

1420. ATP:ethanolamine O-phosphotransferase, EC 2.7.1.82
   ATP + ethanolamine -> ADP + ethanolamine-phosphate + H+  (cytosol)
   Genes: ETNK1

1421. Sphinganine-1-phosphate pamlmitaldehyde-lyase, EC 4.1.2.27
   ethanolamine-phosphate + hexadecanal -> sphinganine-1-phosphate  (cytosol)
   Genes: SGPL1

1422. 3-sn-phosphatidate phosphohydrolase, EC 3.1.3.4
   H2O + sphinganine-1-phosphate -> Pi + sphinganine  (cytosol)
   Genes: LPIN1

1423. 3-sn-phosphatidate phosphohydrolase, EC 3.1.3.4
   H2O + sphinganine-1-phosphate -> Pi + sphinganine  (cytosol)
   Genes: PLPP2

1424. 3-sn-phosphatidate phosphohydrolase, EC 3.1.3.4
   H2O + sphinganine-1-phosphate -> Pi + sphinganine  (cytosol)
   Genes: PLPP3

1425. ethanolamine-phosphate phosphate-lyase (deaminating, EC 4.2.3.2
   ethanolamine-phosphate + H2O -> acetaldehyde + H+ + NH3 + Pi  (cytosol)
   Genes: ETNPPL

1426. Acetaldehyde:NAD+ oxidoreductase, EC 1.2.1.4, 1.2.1.5
   acetaldehyde + H2O + NAD+ -> acetate + 2 H+ + NADH  (cytosol)
   Genes: ALDH3A1

1427. (reversible), EC 3.5.1.14
   acetate + alanine -> H2O + N-acetyl-L-alanine  (cytosol)
   Genes: ACY1

1428. MAR04199, EC 3.5.1.14
   H2O + N-acetyl-L-alanine -> acetate + alanine  (cytosol)
   Genes: ACY1

1429. (reversible), EC 3.5.1.-
   acetate + S-[2-carboxy-1-(1H-imidazol-4-yl)ethyl]-L-cysteine -> H2O + N-acetyl-S-[2-carboxy-1-(1H-imidazol-4-yl)ethyl]-L-cysteine  (cytosol)
   Genes: SIRT2